One subsystem of B_fragilis_NCTC9343 (cumbof/muODE), a genome-scale metabolic model of an organism or community that the file does not name: 3 reactions and 1 gene.

1. 2-iminopropanoate deaminase, EC 3.5.99.10
   H2O + 2-iminiopropanoate -> Pyruvate + NH3  (cytosol)

2. 5,10-Methylenetetrahydrofolate:glycine hydroxymethyltransferase, EC 2.1.2.1
   H2O + Glycine + 5-10-Methylenetetrahydrofolate <-> L-Serine + Tetrahydrofolate  (cytosol)
   Genes: NC_003228_3_2168

3. 5,10-methylenetetrahydromethanopterin:glycine hydroxymethyltransferase, EC 2.1.2.1
   L-Serine + H4MPT -> H2O + Glycine + 5,10-Methylenetetrahydromethanopterin  (cytosol)
   Genes: NC_003228_3_2168 Closed in the default model.

Subsystem: glycine betaine degradation I